One subsystem of 964.22 (emmamglass/ProbioticsAndWomensHealth), a genome-scale metabolic model of Herbaspirillum seropedicae: 3 reactions and 4 genes.
The model file names no subsystems; reactions are grouped by the subsystem or pathway that their identifiers have in BiGG, VMH, KEGG or MetaCyc, so a group may be only a fragment of its pathway.
Identifiers like mcht:MCHIJ_12540 are KEGG genes, often of other species, which seem to stand in for this genome's matching genes.

reaction | equation | compartment | EC | gene rule | PMID
Androsta-1,4-Diene-3,17-Dione,Nadh:Oxygen Oxidoreductase (9Alpha-Hydroxylating) | 1,4-Androstadiene-3,17-dione + NADH + O2 + H+ => 9alpha-Hydroxyandrosta-1,4-diene-3,17-dione + H2O + NAD | cytosol | 1.14.13.142 | mcht:MCHIJ_12540 | -
3-Hydroxy-9,10-Secoandrosta-1,3,5(10)-Triene-9,17-Dione,Fmnh2:Oxygen Oxidoreductase | 3-HSA + O2 + FMNH2 => 3,4-Dihydroxy-9,10-secoandrosta-1,3,5(10)-triene-9,17-dione + H2O + FMN | cytosol | 1.14.14.12 | shl:Shal_2091 or amn:RAM_36910 | -
5-androstene-3,17-dione delta5-delta4-isomerase | 5-Androstene-3,17-dione <=> Androstenedione | cytosol | 5.3.3.1 | thu:AC731_018315 | -

Genes: mcht:MCHIJ_12540, shl:Shal_2091, amn:RAM_36910, thu:AC731_018315

Subsystem: Steroid degradation